One subsystem of Salmonella_consensus_build_1 - 99287 (wbryant/incognito), a genome-scale metabolic model of Salmonella enterica subsp. enterica serovar Typhimurium str. LT2: 25 reactions and 17 genes.

1. betaine (glycine betaine) transport into periplasm
   Glycine-betaine [extracellular] <-> Glycine-betaine [periplasm]

2. betaine (glycine betaine) transport in/out via proton symport
   H [periplasm] + Glycine-betaine [periplasm] <-> H [cytosol] + Glycine-betaine [cytosol]
   Genes: proP

3. Chitobiose transport into periplasm
   Chitobiose [extracellular] -> Chitobiose [periplasm]

4. Chitobiose transport via PTS
   Phosphoenolpyruvate [cytosol] + Chitobiose [periplasm] -> Pyruvate [cytosol] + chitobiose-6-phosphate [cytosol]
   Genes: celC and celA and celB and ptsH and ptsI Closed in the default model.

5. Nicotinamide riboside transport into periplasm
   N-Ribosylnicotinamide [extracellular] -> N-Ribosylnicotinamide [periplasm]

6. Nicotinamide riboside transport
   N-Ribosylnicotinamide [periplasm] -> N-Ribosylnicotinamide [cytosol]
   Genes: pnuC

7. O-antigen unit (O5) translocase
   H [periplasm] + Undecaprenyl diphosphate galactose-rhamnose-mannose-abequose-acetyl [cytosol] -> H [cytosol] + Undecaprenyl diphosphate galactose-rhamnose-mannose-abequose-acetyl [periplasm]
   Genes: wzxE

8. O-antigen unit (O5) translocase
   Undecaprenyl diphosphate galactose-rhamnose-mannose-abequose-acetyl [periplasm] -> Undecaprenyl diphosphate galactose-rhamnose-mannose-abequose-acetyl [extracellular]

9. tricarballylate transport into periplasm
   tricarballylate [extracellular] -> tricarballylate [periplasm]

10. tricarballylate transport in via proton symport
   H [periplasm] + tricarballylate [periplasm] -> H [cytosol] + tricarballylate [cytosol]
   Genes: citA

11. Trithionate transport
   Trithionate [extracellular] -> Trithionate [periplasm]

12. L-leucine transport in via sodium symport
   Sodium [periplasm] + L-Leucine [periplasm] <-> Sodium [cytosol] + L-Leucine [cytosol]
   Genes: brnQ

13. O-antigen translocase
   Undecaprenyl diphosphate galactose-rhamnose-mannose-abequose [cytosol] -> Undecaprenyl diphosphate galactose-rhamnose-mannose-abequose [periplasm]
   Genes: wzxE Closed in the default model.

14. O-antigen translocase
   Undecaprenyl diphosphate galactose-rhamnose-mannose-abequose [periplasm] -> Undecaprenyl diphosphate galactose-rhamnose-mannose-abequose [extracellular] Closed in the default model.

15. Pyridoxal transport
   Pyridoxal [extracellular] -> Pyridoxal [periplasm]

16. Pyrdoxine transport
   Pyridoxine [extracellular] -> Pyridoxine [periplasm]

17. 4-hydroxy-L-threonine transport
   4-Hydroxy-L-threonine [extracellular] <-> 4-Hydroxy-L-threonine [periplasm]
   Genes: phoE or ompF or ompN or ompC

18. L-gulonate transport
   L-gulonate [extracellular] <-> L-gulonate [periplasm]
   Genes: phoE or ompF or ompN or ompC

19. 1-deoxy-d-xyluose transport
   1-deoxy-D-xylulose [extracellular] <-> 1-deoxy-D-xylulose [periplasm]
   Genes: phoE or ompF or ompN or ompC

20. myo-inositol transport
   H [periplasm] + myo-Inositol [periplasm] -> H [cytosol] + myo-Inositol [cytosol]

21. Hexadecanoate transport via proton symport
   H [periplasm] + Hexadecanoate-n-C160 [periplasm] -> H [cytosol] + Hexadecanoate-n-C160 [cytosol]
   Genes: fadL

22. Octadecanoate transport via proton symport
   H [periplasm] + octadecanoate-n-C180 [periplasm] -> H [cytosol] + octadecanoate-n-C180 [cytosol]
   Genes: vacJ

23. Octadecenoate transport via proton symport
   H [periplasm] + octadecenoate-n-C181 [periplasm] -> H [cytosol] + octadecenoate-n-C181 [cytosol]
   Genes: vacJ

24. Tetradecanoate transport via proton symport
   H [periplasm] + tetradecanoate-n-C140 [periplasm] -> H [cytosol] + tetradecanoate-n-C140 [cytosol]
   Genes: yfdC

25. Dodecanoate transport via proton symport
   H [periplasm] + Dodecanoate-n-C120 [periplasm] -> H [cytosol] + Dodecanoate-n-C120 [cytosol]
   Genes: yfdC

Subsystem: Transport